KBase model GCF_000238255.3: Reactions with no subsystem (part 2 of 2)
Organism: Pseudoalteromonas spongiae UST010723-006
202 reactions and 193 genes.

reaction | equation | compartment | EC | gene rule | PMID
15-methyl-trans-hexa-dec-2-enoyl-ACP:NADP+ oxidoreductase (A-specific) | NADPH + H+ + 15-methyl-trans-hexa-dec-2-enoyl-ACP -> NADP + 15-methyl-hexa-decanoyl-ACP | cytosol | 1.3.1.0 | - | -
4-methyl-3-oxo-pentanoyl-ACP:NADP+ oxidoreductase | NADPH + H+ + 4-methyl-3-oxo-pentanoyl-ACP <-> NADP + 4-methyl-3-hydroxy-pentanoyl-ACP | cytosol | 1.1.1.0 | PSPO_RS07985 | -
4-methyl-3-oxo-hexanoyl-ACP:NADP+ oxidoreductase | NADPH + H+ + 4-methyl-3-oxo-hexanoyl-ACP <-> NADP + 4-methyl-3-hydroxy-hexanoyl-ACP | cytosol | 1.1.1.0 | PSPO_RS07985 | -
4-methyl-3-hydroxy-hexanoyl-ACP hydro-lyase | 4-methyl-3-hydroxy-hexanoyl-ACP -> H2O + 4-methyl-trans-hex-2-enoyl-ACP | cytosol | 4.2.1.0 | - | -
4-methyl-trans-hex-2-enoyl-ACP:NAD+ oxidoreductase (A-specific) | NADH + H+ + 4-methyl-trans-hex-2-enoyl-ACP -> NAD + 4-methyl-hexanoyl-ACP | cytosol | 1.3.1.0 | - | -
4-methyl-hexanoyl-ACP:malonyl-[acyl-carrier-protein] C-acyltransferase (decarboxylating) | Malonyl-acyl-carrierprotein- + 4-methyl-hexanoyl-ACP -> CO2 + ACP + 6-methyl-3-oxo-octanoyl-ACP | cytosol | 2.3.1.0 | PSPO_RS14745 and PSPO_RS07975 and PSPO_RS18215 | -
6-methyl-3-oxo-octanoyl-ACP:NADP+ oxidoreductase | NADPH + H+ + 6-methyl-3-oxo-octanoyl-ACP <-> NADP + 6-methyl-3-hydroxy-octanoyl-ACP | cytosol | 1.1.1.0 | PSPO_RS07985 | -
6-methyl-3-hydroxy-octanoyl-ACP hydro-lyase | 6-methyl-3-hydroxy-octanoyl-ACP -> H2O + 6-methyl-trans-oct-2-enoyl-ACP | cytosol | 4.2.1.0 | - | -
6-methyl-trans-oct-2-enoyl-ACP:NAD+ oxidoreductase (A-specific) | NADH + H+ + 6-methyl-trans-oct-2-enoyl-ACP -> NAD + 6-methyl-octanoyl-ACP | cytosol | 1.3.1.0 | - | -
6-methyl-octanoyl-ACP:malonyl-[acyl-carrier-protein] C-acyltransferase (decarboxylating) | Malonyl-acyl-carrierprotein- + 6-methyl-octanoyl-ACP -> CO2 + ACP + 8-methyl-3-oxo-decanoyl-ACP | cytosol | 2.3.1.0 | PSPO_RS18215 and PSPO_RS07975 and PSPO_RS14745 | -
8-methyl-3-oxo-decanoyl-ACP:NADP+ oxidoreductase | NADPH + H+ + 8-methyl-3-oxo-decanoyl-ACP <-> NADP + 8-methyl-3-hydroxy-decanoyl-ACP | cytosol | 1.1.1.0 | PSPO_RS07985 | -
8-methyl-3-hydroxy-decanoyl-ACP hydro-lyase | 8-methyl-3-hydroxy-decanoyl-ACP -> H2O + 8-methyl-trans-dec-2-enoyl-ACP | cytosol | 4.2.1.0 | - | -
8-methyl-trans-dec-2-enoyl-ACP:NAD+ oxidoreductase (A-specific) | NADH + H+ + 8-methyl-trans-dec-2-enoyl-ACP -> NAD + 8-methyl-decanoyl-ACP | cytosol | 1.3.1.0 | - | -
8-methyl-decanoyl-ACP:malonyl-[acyl-carrier-protein] C-acyltransferase (decarboxylating) | Malonyl-acyl-carrierprotein- + 8-methyl-decanoyl-ACP -> CO2 + ACP + 10-methyl-3-oxo-dodecanoyl-ACP | cytosol | 2.3.1.0 | PSPO_RS14745 and PSPO_RS07975 and PSPO_RS18215 | -
10-methyl-3-oxo-dodecanoyl-ACP:NADP+ oxidoreductase | NADPH + H+ + 10-methyl-3-oxo-dodecanoyl-ACP <-> NADP + 10-methyl-3-hydroxy-dodecanoyl-ACP | cytosol | 1.1.1.0 | PSPO_RS07985 | -
10-methyl-3-hydroxy-dodecanoyl-ACP hydro-lyase | 10-methyl-3-hydroxy-dodecanoyl-ACP -> H2O + 10-methyl-trans-dodec-2-enoyl-ACP | cytosol | 4.2.1.0 | - | -
10-methyl-trans-dodec-2-enoyl-ACP:NADP+ oxidoreductase (A-specific) | NADPH + H+ + 10-methyl-trans-dodec-2-enoyl-ACP -> NADP + 10-methyl-dodecanoyl-ACP | cytosol | 1.3.1.0 | - | -
10-methyl-dodecanoyl-ACP:malonyl-[acyl-carrier-protein] C-acyltransferase (decarboxylating) | Malonyl-acyl-carrierprotein- + 10-methyl-dodecanoyl-ACP -> CO2 + ACP + 12-methyl-3-oxo-tetra-decanoyl-ACP | cytosol | 2.3.1.0 | PSPO_RS14745 and PSPO_RS07975 and PSPO_RS18215 | -
12-methyl-3-oxo-tetra-decanoyl-ACP:NADP+ oxidoreductase | NADPH + H+ + 12-methyl-3-oxo-tetra-decanoyl-ACP <-> NADP + 12-methyl-3-hydroxy-tetra-decanoyl-ACP | cytosol | 1.1.1.0 | PSPO_RS07985 | -
12-methyl-3-hydroxy-tetra-decanoyl-ACP hydro-lyase | 12-methyl-3-hydroxy-tetra-decanoyl-ACP -> H2O + 12-methyl-trans-tetra-dec-2-enoyl-ACP | cytosol | 4.2.1.0 | - | -
12-methyl-trans-tetra-dec-2-enoyl-ACP:NAD+ oxidoreductase (A-specific) | NADH + H+ + 12-methyl-trans-tetra-dec-2-enoyl-ACP -> NAD + 12-methyl-tetra-decanoyl-ACP | cytosol | 1.3.1.0 | - | -
12-methyl-tetra-decanoyl-ACP:malonyl-[acyl-carrier-protein] C-acyltransferase (decarboxylating) | Malonyl-acyl-carrierprotein- + 12-methyl-tetra-decanoyl-ACP -> CO2 + ACP + 14-methyl-3-oxo-hexa-decanoyl-ACP | cytosol | 2.3.1.0 | PSPO_RS18215 and PSPO_RS07975 and PSPO_RS14745 | -
14-methyl-3-oxo-hexa-decanoyl-ACP:NADP+ oxidoreductase | NADPH + H+ + 14-methyl-3-oxo-hexa-decanoyl-ACP <-> NADP + 14-methyl-3-hydroxy-hexa-decanoyl-ACP | cytosol | 1.1.1.0 | PSPO_RS07985 | -
14-methyl-3-hydroxy-hexa-decanoyl-ACP hydro-lyase | 14-methyl-3-hydroxy-hexa-decanoyl-ACP -> H2O + 14-methyl-trans-hexa-dec-2-enoyl-ACP | cytosol | 4.2.1.0 | - | -
14-methyl-trans-hexa-dec-2-enoyl-ACP:NAD+ oxidoreductase (A-specific) | NADH + H+ + 14-methyl-trans-hexa-dec-2-enoyl-ACP -> NAD + 14-methyl-hexa-decanoyl-ACP | cytosol | 1.3.1.0 | - | -
citrate hydroxymutase | Citrate <-> Isocitrate | cytosol | 4.2.1.3 | PSPO_RS18770 and PSPO_RS13315 | -
DNA replication | -> DNA replication | cytosol | - | PSPO_RS08435 and PSPO_RS07600 and PSPO_RS10370 and PSPO_RS13395 and PSPO_RS12645 and PSPO_RS08845 and PSPO_RS08855 and PSPO_RS00020 and PSPO_RS09350 and PSPO_RS10375 and PSPO_RS07955 and PSPO_RS00005 and PSPO_RS06040 and PSPO_RS07330 and PSPO_RS00010 and PSPO_RS00190 and PSPO_RS09065 and PSPO_RS06045 and PSPO_RS05630 and PSPO_RS02450 | -
rxn12008 | Isopentenyldiphosphate + all-trans-Heptaprenyl diphosphate -> PPi + H+ + Farnesylfarnesylgeraniol | cytosol | 2.5.1.- | PSPO_RS02920 | -
aminopeptidase | H2O + gly-asp-L <-> Glycine + L-Aspartate | cytosol | 3.4.13.18 | (PSPO_RS09430 and PSPO_RS02575) or (PSPO_RS17190 and PSPO_RS10115) or PSPO_RS13335 or PSPO_RS07675 or PSPO_RS05115 or PSPO_RS06160 or (PSPO_RS18235 and PSPO_RS02655) or (PSPO_RS06160 and PSPO_RS21330) | -
Gly-Phe aminopeptidase | H2O + Gly-Phe <-> Glycine + L-Phenylalanine | cytosol | 3.4.11.2 | (PSPO_RS09430 and PSPO_RS02575) or (PSPO_RS17190 and PSPO_RS10115) or PSPO_RS13335 or PSPO_RS07675 or PSPO_RS05115 or PSPO_RS06160 or (PSPO_RS18235 and PSPO_RS02655) or (PSPO_RS06160 and PSPO_RS21330) | -
aminopeptidase | H2O + L-alanylglycine <-> Glycine + L-Alanine | cytosol | 3.4.13.18 | (PSPO_RS09430 and PSPO_RS02575) or (PSPO_RS17190 and PSPO_RS10115) or PSPO_RS13335 or PSPO_RS07675 or PSPO_RS05115 or PSPO_RS06160 or (PSPO_RS18235 and PSPO_RS02655) or (PSPO_RS06160 and PSPO_RS21330) | -
Gly-Try aminopeptidase | H2O + Gly-Tyr <-> Glycine + L-Tyrosine | cytosol | 3.4.11.2 | (PSPO_RS09430 and PSPO_RS02575) or (PSPO_RS17190 and PSPO_RS10115) or PSPO_RS13335 or PSPO_RS07675 or PSPO_RS05115 or PSPO_RS06160 or (PSPO_RS18235 and PSPO_RS02655) or (PSPO_RS06160 and PSPO_RS21330) | -
aminopeptidase | H2O + Gly-Gln <-> Glycine + L-Glutamine | cytosol | 3.4.13.18 | (PSPO_RS09430 and PSPO_RS02575) or (PSPO_RS17190 and PSPO_RS10115) or PSPO_RS13335 or PSPO_RS07675 or PSPO_RS05115 or PSPO_RS06160 or (PSPO_RS18235 and PSPO_RS02655) or (PSPO_RS06160 and PSPO_RS21330) | -
Gly-Cys aminopeptidase | H2O + Gly-Cys <-> Glycine + L-Cysteine | cytosol | 3.4.11.2 | (PSPO_RS09430 and PSPO_RS02575) or (PSPO_RS17190 and PSPO_RS10115) or PSPO_RS13335 or PSPO_RS07675 or PSPO_RS05115 or PSPO_RS06160 or (PSPO_RS18235 and PSPO_RS02655) or (PSPO_RS06160 and PSPO_RS21330) | -
methionyl aminopeptidase | H2O + gly-glu-L <-> L-Glutamate + Glycine | cytosol | - | (PSPO_RS09430 and PSPO_RS02575) or (PSPO_RS17190 and PSPO_RS10115) or PSPO_RS13335 or PSPO_RS07675 or PSPO_RS05115 or PSPO_RS06160 or (PSPO_RS18235 and PSPO_RS02655) or (PSPO_RS06160 and PSPO_RS21330) | -
10-Formyltetrahydrofolate:L-glutamate ligase (ADP-forming) | ATP + L-Glutamate + 10-Formyltetrahydrofolate -> ADP + Phosphate + H+ + 10-Formyl-THF-L-glutamate | cytosol | 6.3.2.12, 6.3.2.17 | PSPO_RS09615 | -
methionyl aminopeptidase | H2O + ala-L-glu-L <-> L-Glutamate + L-Alanine | cytosol | - | (PSPO_RS09430 and PSPO_RS02575) or (PSPO_RS17190 and PSPO_RS10115) or PSPO_RS13335 or PSPO_RS07675 or PSPO_RS05115 or PSPO_RS06160 or (PSPO_RS18235 and PSPO_RS02655) or (PSPO_RS06160 and PSPO_RS21330) | -
4-Hydroxy-L-glutamate:2-oxoglutarate aminotransferase | 2-Oxoglutarate + 4-Hydroxy-L-glutamate <-> L-Glutamate + 4-Hydroxy-2-oxoglutarate | cytosol | 2.6.1.23 | PSPO_RS02775 and PSPO_RS13290 and PSPO_RS04500 and PSPO_RS00470 | -
gamma-glutamyltranspeptidase family protein | L-Glutamate + H+ + L-3-Cyanoalanine -> H2O + CO2 + gamma-Glutamyl-3-aminopropiononitrile | cytosol | 2.3.2.2 | PSPO_RS07380 and PSPO_RS12760 | -
methionyl aminopeptidase | H2O + ala-L-Thr-L <-> L-Alanine + L-Threonine | cytosol | - | (PSPO_RS09430 and PSPO_RS02575) or (PSPO_RS17190 and PSPO_RS10115) or PSPO_RS13335 or PSPO_RS07675 or PSPO_RS05115 or PSPO_RS06160 or (PSPO_RS18235 and PSPO_RS02655) or (PSPO_RS06160 and PSPO_RS21330) | -
aminopeptidase | H2O + Ala-Gln <-> L-Alanine + L-Glutamine | cytosol | 3.4.13.18 | (PSPO_RS09430 and PSPO_RS02575) or (PSPO_RS17190 and PSPO_RS10115) or PSPO_RS13335 or PSPO_RS07675 or PSPO_RS05115 or PSPO_RS06160 or (PSPO_RS18235 and PSPO_RS02655) or (PSPO_RS06160 and PSPO_RS21330) | -
aminopeptidase | H2O + ala-L-asp-L <-> L-Alanine + L-Aspartate | cytosol | 3.4.13.18 | (PSPO_RS09430 and PSPO_RS02575) or (PSPO_RS17190 and PSPO_RS10115) or PSPO_RS13335 or PSPO_RS07675 or PSPO_RS05115 or PSPO_RS06160 or (PSPO_RS18235 and PSPO_RS02655) or (PSPO_RS06160 and PSPO_RS21330) | -
aminopeptidase | H2O + Ala-His <-> L-Alanine + L-Histidine | cytosol | 3.4.13.18 | (PSPO_RS09430 and PSPO_RS02575) or (PSPO_RS17190 and PSPO_RS10115) or PSPO_RS13335 or PSPO_RS07675 or PSPO_RS05115 or PSPO_RS06160 or (PSPO_RS18235 and PSPO_RS02655) or (PSPO_RS06160 and PSPO_RS21330) | -
methionyl aminopeptidase | H2O + H+ + met-L-ala-L <-> L-Alanine + L-Methionine | cytosol | - | (PSPO_RS09430 and PSPO_RS02575) or (PSPO_RS17190 and PSPO_RS10115) or PSPO_RS13335 or PSPO_RS07675 or PSPO_RS05115 or PSPO_RS06160 or (PSPO_RS18235 and PSPO_RS02655) or (PSPO_RS06160 and PSPO_RS21330) | -
aminopeptidase | H2O + Gly-Met <-> Glycine + L-Methionine | cytosol | 3.4.13.18 | (PSPO_RS09430 and PSPO_RS02575) or (PSPO_RS17190 and PSPO_RS10115) or PSPO_RS13335 or PSPO_RS07675 or PSPO_RS05115 or PSPO_RS06160 or (PSPO_RS18235 and PSPO_RS02655) or (PSPO_RS06160 and PSPO_RS21330) | -
Gly-Leu aminopeptidase | H2O + Gly-Leu <-> Glycine + L-Leucine | cytosol | 3.4.11.2 | (PSPO_RS09430 and PSPO_RS02575) or (PSPO_RS17190 and PSPO_RS10115) or PSPO_RS13335 or PSPO_RS07675 or PSPO_RS05115 or PSPO_RS06160 or (PSPO_RS18235 and PSPO_RS02655) or (PSPO_RS06160 and PSPO_RS21330) | -
methionyl aminopeptidase | H2O + gly-asn-L <-> Glycine + L-Asparagine | cytosol | - | (PSPO_RS09430 and PSPO_RS02575) or (PSPO_RS17190 and PSPO_RS10115) or PSPO_RS13335 or PSPO_RS07675 or PSPO_RS05115 or PSPO_RS06160 or (PSPO_RS18235 and PSPO_RS02655) or (PSPO_RS06160 and PSPO_RS21330) | -
L-phenylalanine,tetrahydrobiopterin:oxygen oxidoreductase(4-hydroxylating) | O2 + L-Phenylalanine + Tetrahydrobiopterin -> L-Tyrosine + 4a-Hydroxytetrahydrobiopterin | cytosol | 1.14.16.1 | PSPO_RS09450 | -
4a-hydroxytetrahydrobiopterin hydro-lyase | 4a-Hydroxytetrahydrobiopterin <-> H2O + Dihydrobiopterin | cytosol | 4.2.1.96 | PSPO_RS09445 | -
Methyltransferase | S-Adenosyl-homocysteine + H+ + 5-Methyltetrahydropteroyltri-L-glutamate <-> S-Adenosyl-L-methionine + Tetrahydropteroyltri-L-glutamate | cytosol | 2.1.1.- | PSPO_RS20020 and PSPO_RS08385 | -
4-methyl-pentanoyl-ACP:malonyl-[acyl-carrier-protein] C-acyltransferase (decarboxylating) | Malonyl-acyl-carrierprotein- + 4-methyl-pentanoyl-ACP -> CO2 + ACP + 6-methyl-3-oxo-heptanoyl-ACP | cytosol | 2.3.1.0 | PSPO_RS18215 and PSPO_RS07975 and PSPO_RS14745 | -
6-methyl-3-oxo-heptanoyl-ACP:NADP+ oxidoreductase | NADPH + H+ + 6-methyl-3-oxo-heptanoyl-ACP <-> NADP + 6-methyl-3-hydroxy-heptanoyl-ACP | cytosol | 1.1.1.0 | PSPO_RS07985 | -
NAD kinase (dTTP) | NAD + TTP <-> NADP + H+ + dTDP | cytosol | 2.7.1.23 | PSPO_RS05815 | -
methionyl aminopeptidase | H2O + gly-pro-L -> Glycine + L-Proline | cytosol | - | (PSPO_RS09430 and PSPO_RS02575) or (PSPO_RS17190 and PSPO_RS10115) or PSPO_RS13335 or PSPO_RS07675 or PSPO_RS05115 or PSPO_RS06160 or (PSPO_RS18235 and PSPO_RS02655) or (PSPO_RS06160 and PSPO_RS21330) | -
(S)-2-methylbutanoyl-CoA:oxygen 2,3-oxidoreductase | O2 + 2 2-Methylbutyryl-CoA -> 2 H2O + 2 Tiglyl-CoA | cytosol | 1.3.99.2 | (PSPO_RS05335 and PSPO_RS17575) or (PSPO_RS08190 and PSPO_RS19870) | -
FACOAL150(anteiso) | ATP + CoA + fa4 -> PPi + AMP + fa4coa | cytosol | 6.2.1.3 | PSPO_RS17710 | -
6-methyl-heptanoyl-ACP:malonyl-[acyl-carrier-protein] C-acyltransferase (decarboxylating) | Malonyl-acyl-carrierprotein- + 6-methyl-heptanoyl-ACP -> CO2 + ACP + 8-methyl-3-oxo-nonanoyl-ACP | cytosol | 2.3.1.0 | PSPO_RS14745 and PSPO_RS07975 and PSPO_RS18215 | -
8-methyl-3-oxo-nonanoyl-ACP:NADP+ oxidoreductase | NADPH + H+ + 8-methyl-3-oxo-nonanoyl-ACP <-> NADP + 8-methyl-3-hydroxy-nonanoyl-ACP | cytosol | 1.1.1.0 | PSPO_RS07985 | -
NCAIR synthetase and NCAIR mutase | ATP + H2CO3 + AIR -> ADP + Phosphate + H+ + 5'-Phosphoribosyl-4-carboxy-5-aminoimidazole | cytosol | - | PSPO_RS07410 and PSPO_RS07405 | -
4-amino-5-hydroxymethyl-2-methylpyrimidine synthetase | H2O + AIR <-> 0.5 O2 + Phosphate + H+ + Glycolaldehyde + Toxopyrimidine | cytosol | - | PSPO_RS02080 | -
Acetyl-CoA:carbon-dioxide ligase (ADP-forming) | Acetyl-CoA + Carboxybiotin-carboxyl-carrier protein -> Malonyl-CoA + Holo-[carboxylase] | cytosol | 6.4.1.2 | PSPO_RS09620 and PSPO_RS09345 | -
guanylate kinase (GMP:dATP) | H+ + dATP + GMP <-> GDP + dADP | cytosol | - | PSPO_RS02335 | -
RNA transcription | -> RNA transcription | cytosol | - | PSPO_RS04455 and PSPO_RS02495 and PSPO_RS00555 and PSPO_RS03750 and PSPO_RS08950 and PSPO_RS14500 and PSPO_RS09650 and PSPO_RS00675 and PSPO_RS02445 and PSPO_RS00670 | -
Ferrocytochrome-c:oxygen oxidoreductase | O2 + 4 H+ + 4 Cytochrome c2+ <-> 2 H2O + 4 Cytochrome c3+ | cytosol | 1.7.2.1, 1.9.3.1 | PSPO_RS13575 or (PSPO_RS16300 and PSPO_RS06655) or PSPO_RS13570 or PSPO_RS06660 or PSPO_RS06665 or PSPO_RS06670 or PSPO_RS13560 | -
aldehyde dehydrogenase (aminoacetaldehyde, NAD) | H2O + NAD + Aminoacetaldehyde -> NADH + Glycine + 2 H+ | cytosol | - | PSPO_RS01065 and PSPO_RS14075 | -
aminopeptidase | H2O + Ala-Leu -> L-Alanine + L-Leucine | cytosol | 3.4.13.18 | (PSPO_RS09430 and PSPO_RS02575) or (PSPO_RS17190 and PSPO_RS10115) or PSPO_RS13335 or PSPO_RS07675 or PSPO_RS05115 or PSPO_RS06160 or (PSPO_RS18235 and PSPO_RS02655) or (PSPO_RS06160 and PSPO_RS21330) | -
FACOAL170(anteiso) | ATP + CoA + fa12 -> PPi + AMP + fa12coa | cytosol | 6.2.1.3 | PSPO_RS17710 | -
2-octaprenyl-6-methoxyphenol hydroxylase | O2 + 2-Octaprenyl-6-methoxyphenol -> H2O + 2-Octaprenyl-6-methoxy-1,4-benzoquinone | cytosol | - | PSPO_RS09750 | -
Protein biosynthesis | -> Protein biosynthesis | cytosol | - | PSPO_RS00030 and PSPO_RS12005 and PSPO_RS01190 and PSPO_RS01225 and PSPO_RS12550 and PSPO_RS12000 and PSPO_RS06200 and PSPO_RS03195 and PSPO_RS06560 and PSPO_RS04460 and PSPO_RS01210 and PSPO_RS09975 and PSPO_RS00510 and PSPO_RS02930 and PSPO_RS06555 and PSPO_RS00550 and PSPO_RS17425 and PSPO_RS00480 and PSPO_RS08930 and PSPO_RS02925 and PSPO_RS09900 and PSPO_RS01195 and PSPO_RS11655 and PSPO_RS06545 and PSPO_RS01180 and PSPO_RS04325 and PSPO_RS05405 and PSPO_RS00655 and PSPO_RS00660 and PSPO_RS01200 and PSPO_RS11640 and PSPO_RS09340 and PSPO_RS04310 and PSPO_RS08095 and PSPO_RS11050 and PSPO_RS10105 and PSPO_RS00540 and PSPO_RS00090 and PSPO_RS00515 and PSPO_RS11645 and PSPO_RS07460 and PSPO_RS00560 and PSPO_RS00545 and PSPO_RS00525 and PSPO_RS09425 and PSPO_RS01220 and PSPO_RS02460 and PSPO_RS06875 and PSPO_RS00025 and PSPO_RS01175 and PSPO_RS17430 and PSPO_RS01185 and PSPO_RS00520 and PSPO_RS01205 and PSPO_RS09575 and PSPO_RS00685 and PSPO_RS05640 and PSPO_RS00485 and PSPO_RS00665 and PSPO_RS13095 and PSPO_RS02780 and PSPO_RS00490 and PSPO_RS08100 and PSPO_RS12640 and PSPO_RS15850 and PSPO_RS00535 and PSPO_RS00680 and PSPO_RS00500 and PSPO_RS03625 and PSPO_RS00505 and PSPO_RS00495 and PSPO_RS01215 and PSPO_RS04445 and PSPO_RS14505 and PSPO_RS08000 and PSPO_RS13090 | -
12-methyl-tridecanoyl-ACP:malonyl-[acyl-carrier-protein] C-acyltransferase (decarboxylating) | Malonyl-acyl-carrierprotein- + 12-methyl-tridecanoyl-ACP -> CO2 + ACP + 14-methyl-3-oxo-pentadecanoyl-ACP | cytosol | 2.3.1.0 | PSPO_RS14745 and PSPO_RS07975 and PSPO_RS18215 | -
14-methyl-3-oxo-pentadecanoyl-ACP:NADP+ oxidoreductase | NADPH + H+ + 14-methyl-3-oxo-pentadecanoyl-ACP <-> NADP + 14-methyl-3-hydroxy-pentadecanoyl-ACP | cytosol | 1.1.1.0 | PSPO_RS07985 | -
Adenosine 3',5'-bisphosphate 3'-phosphohydrolase | H2O + Adenosine 3-5-bisphosphate -> Phosphate + AMP | cytosol | 3.1.3.7 | PSPO_RS00990 | -
acyl-CoA dehydrogenase (decanoyl-CoA) | NADH + H+ + (2E)-Decenoyl-CoA -> NAD + Decanoyl-CoA | cytosol | - | PSPO_RS05335 and PSPO_RS17575 | -
ATP:D-fructose 6-phosphotransferase | ATP + D-Fructose <-> ADP + H+ + D-fructose-6-phosphate | cytosol | 2.7.1.1, 2.7.1.4 | PSPO_RS16450 | -
D-glucose-6-phosphate aldose-ketose-isomerase | D-glucose-6-phosphate <-> D-fructose-6-phosphate | cytosol | 5.3.1.9 | PSPO_RS03555 and PSPO_RS06095 | -
2-Acetolactate methylmutase | ALCTT <-> 2-Oxo-3-hydroxyisovalerate | cytosol | 5.4.99.3 | PSPO_RS05065 | -
3-Oxooctodecanoyl-ACP:malonyl-[acyl-carrier-protein] C-acyltransferase (decarboxylating) | hexadecanoyl-acp + Malonyl-acyl-carrierprotein- -> CO2 + ACP + 3-Oxooctodecanoyl-ACP | cytosol | 2.3.1.0 | PSPO_RS14745 and PSPO_RS07975 and PSPO_RS18215 | -
3-Hydroxyoctodecanoyl-ACP:NADP+ oxidoreductase | NADPH + H+ + 3-Oxooctodecanoyl-ACP <-> NADP + 3-Hydroxyoctodecanoyl-ACP | cytosol | 1.1.1.0 | PSPO_RS07985 | -
rxn04132 | H2O + 5-Hydroxyisourate -> CO2 + H+ + (R)-Allantoin | cytosol | - | - | -
FACOAL140(ISO) | ATP + CoA + fa1 -> PPi + AMP + fa1coa | cytosol | 6.2.1.3 | PSPO_RS17710 | -
Glycerone phosphate phosphohydrolase (alkaline optimum) | H2O + Glycerone-phosphate -> Phosphate + Glycerone | cytosol | 3.1.3.1, 3.1.3.2 | PSPO_RS10490 and PSPO_RS17700 and PSPO_RS16390 | -
glycerol-3-phosphate: acyl-coa acyltransferase (16:0) | H+ + Glycerol-3-phosphate + Palmitoyl-CoA -> CoA + 1-hexadecanoyl-sn-glycerol 3-phosphate | cytosol | 2.3.1.15 | PSPO_RS13585 or (PSPO_RS02470 and PSPO_RS07995) | -
palmitoyl-1-acylglycerol-3-phosphate O-acyltransferase | Palmitoyl-CoA + 1-hexadecanoyl-sn-glycerol 3-phosphate -> CoA + 1,2-dihexadecanoyl-sn-glycerol 3-phosphate | cytosol | 2.3.1.51 | PSPO_RS10365 | -
FACOAL170(ISO) | ATP + CoA + fa11 -> PPi + AMP + fa11coa | cytosol | 6.2.1.3 | PSPO_RS17710 | -
FACOAL150(ISO) | ATP + CoA + fa3 -> PPi + AMP + fa3coa | cytosol | 6.2.1.3 | PSPO_RS17710 | -
Dihydrolipoamide:NAD+ oxidoreductase | NAD + Dihydrolipoamide <-> NADH + H+ + Lipoamide | cytosol | 1.8.1.4 | PSPO_RS10545 | -
1,4-alpha-glucan-branching enzyme | Phosphate + Glycogen <-> Glucose-1-phosphate + glycogen(n-1) | cytosol | - | PSPO_RS15875 | -
acyl-CoA dehydrogenase (dodecanoyl-CoA) | NADH + H+ + (2E)-Dodecenoyl-CoA -> NAD + Lauroyl-CoA | cytosol | - | PSPO_RS05335 and PSPO_RS17575 | -
rxn04133 | H2O + 5-Hydroxyisourate -> CO2 + H+ + Allantoin | cytosol | - | - | -
Acetamide amidohydrolase | H2O + Acetamide -> NH3 + Acetate | cytosol | 3.5.1.4 | PSPO_RS15500 and PSPO_RS06720 | -
8-methyl-nonanoyl-ACP:malonyl-[acyl-carrier-protein] C-acyltransferase (decarboxylating) | Malonyl-acyl-carrierprotein- + 8-methyl-nonanoyl-ACP -> CO2 + ACP + 10-methyl-3-oxo-undecanoyl-ACP | cytosol | 2.3.1.0 | PSPO_RS18215 and PSPO_RS07975 and PSPO_RS14745 | -
10-methyl-3-oxo-undecanoyl-ACP:NADP+ oxidoreductase | NADPH + H+ + 10-methyl-3-oxo-undecanoyl-ACP <-> NADP + 10-methyl-3-hydroxy-undecanoyl-ACP | cytosol | 1.1.1.0 | PSPO_RS07985 | -
protein-dithiol:NADP+ oxidoreductase | NADP + Protein dithiol <-> NADPH + H+ + Protein disulfide | cytosol | 1.8.1.8 | PSPO_RS06120 and PSPO_RS12485 | -
Cystathionine L-homocysteine-lyase (deaminating) | H2O + Cystathionine -> NH3 + Pyruvate + Homocysteine | cytosol | 4.4.1.8 | PSPO_RS08225 | -
2-Acetolactate pyruvate-lyase (carboxylating) | TPP + ALCTT <-> Pyruvate + 2-Hydroxyethyl-ThPP | cytosol | 2.2.1.6 | PSPO_RS12885 and PSPO_RS18020 and PSPO_RS18015 | -
(S)-2-Aceto-2-hydroxybutanoate pyruvate-lyase (carboxylating) | 2-Oxobutyrate + 2-Hydroxyethyl-ThPP <-> TPP + 2-Aceto-2-hydroxybutanoate | cytosol | 2.2.1.6 | PSPO_RS12885 and PSPO_RS18020 and PSPO_RS18015 | -
2-Methylpropanoyl-CoA:oxygen 2,3-oxidoreductase | O2 + 2 Isobutyryl-CoA -> 2 H2O + 2 Methacrylyl-CoA | cytosol | 1.3.99.2 | PSPO_RS08190 and PSPO_RS19870 | -
10-methyl-undecanoyl-ACP:malonyl-[acyl-carrier-protein] C-acyltransferase (decarboxylating) | Malonyl-acyl-carrierprotein- + 10-methyl-undecanoyl-ACP -> CO2 + ACP + 12-methyl-3-oxo-tridecanoyl-ACP | cytosol | 2.3.1.0 | PSPO_RS18215 and PSPO_RS07975 and PSPO_RS14745 | -
12-methyl-3-oxo-tridecanoyl-ACP:NADP+ oxidoreductase | NADPH + H+ + 12-methyl-3-oxo-tridecanoyl-ACP <-> NADP + 12-methyl-3-hydroxy-tridecanoyl-ACP | cytosol | 1.1.1.0 | PSPO_RS07985 | -
4-hydroxy-benzyl-alcohol dehydrogenase | NAD + 4-Hydroxy-benzylalcohol -> NADH + H+ + p-Hydroxybenzaldehyde | cytosol | - | - | -
menaquinone biosynthesis protein-related | 2-Oxoglutarate + H+ + Isochorismate -> CO2 + Pyruvate + SHCHC | cytosol | 2.5.1.64, 4.1.1.71, 4.1.3.- | - | -
peptide-methionine:thioredoxin-disulfide S-oxidoreductase | H2O + trdox + Peptide-L-methionine <-> trdrd + Peptide-L-methionine (R)-S-oxide | cytosol | 1.8.4.12 | PSPO_RS00770 and PSPO_RS07800 | -
hydrogen peroxide reductase (thioredoxin) | H2O2 + trdrd -> 2 H2O + trdox | cytosol | 1.11.1.- | PSPO_RS00320 | -